One subsystem of Pseudomonas putida KT2440 merged with RP_model_1_4 (brsynth/rptools), a genome-scale metabolic model of Pseudomonas putida KT2440: 6 reactions and 4 genes.

1. R4493A9F8, EC 1.2.1.3
   2 H(+) + NADH + D-glycerate ⇌ H2O + D-glyceraldehyde + NAD(+)  (cytoplasm)
   Rhea 30783, 30784; KEGG R01752; MetaNetX MNXR100310

2. RE311AD49, EC 1.1.1.21, 1.1.1.72
   H(+) + NADH + D-glyceraldehyde ⇌ NAD(+) + glycerol  (cytoplasm)
   Rhea 30027, 30028; KEGG R01036; MetaNetX MNXR95709

3. R923AD9F1, EC 2.7.1.30
   ATP + glycerol → H(+) + sn-glycerol 3-phosphate + ADP  (cytoplasm)
   Genes: GLPK_PSEPK
   Rhea 21644, 21645; KEGG R00847; MetaNetX MNXR100348

4. R42D0EFCB, EC 1.1.1.94
   H(+) + NADPH + dihydroxyacetone phosphate ⇌ NADP(+) + sn-glycerol 3-phosphate  (cytoplasm)
   Genes: GPDA_PSEPK
   Rhea 11096, 11097; KEGG R00844; MetaNetX MNXR99877

5. RAD72B8F3, EC 1.1.5.3, 1.1.99.5
   H(+) + FAD + sn-glycerol 3-phosphate → FADH2 + dihydroxyacetone phosphate  (cytoplasm)
   Genes: Q88NY0_PSEPK
   Rhea 31283, 31284; KEGG R00848; MetaNetX MNXR99875

6. R4ED37718, EC 2.7.1.31
   D-glycerate + ATP → H(+) + 3-phospho-D-glycerate + ADP  (cytoplasm)
   Genes: Q88I24_PSEPK
   Rhea 23516, 23517; KEGG R01514; MetaNetX MNXR100328

Subsystem: seed:Glycerolipid and Glycerophospholipid Metabolism in Bacteria/Glycerate3P to Diacylglycerol3P